AGORA2 Blautia wexlerae AGR2146: Glyoxylate and dicarboxylate metabolism
Organism: Blautia wexlerae AGR2146
4 reactions and 6 genes.

1. Formate Dehydrogenase, EC 1.2.1.2
   Formate + Nicotinamide adenine dinucleotide => Carbon dioxide + Nicotinamide adenine dinucleotide - reduced  (cytosol)
   Genes: G599_RS0112800
   Rhea 15988; KEGG R00519; MetaNetX MNXR99475

2. Glyoxylate Oxidase
   glyoxylate + Water + Nicotinamide adenine dinucleotide => 2 proton + Nicotinamide adenine dinucleotide - reduced + oxalate(2-)  (cytosol)
   Genes: G599_RS0111175
   MetaNetX MNXR100304

3. Phosphoglycolate Phosphatase, EC 3.1.3.18
   2-phosphonatoglycolate(3-) + Water => glycolate + hydrogenphosphate  (cytosol)
   Genes: G599_RS0105075 or G599_RS0101990
   MetaNetX MNXR4193

4. L(+)-tartrate dehydratase, EC 4.2.1.32
   L-tartrate => Water + Oxaloacetate  (cytosol)
   Genes: G599_RS0111005 or G599_RS0111010
   MetaNetX MNXR8544

Genes: G599_RS0112800, G599_RS0111175, G599_RS0105075, G599_RS0101990, G599_RS0111005, G599_RS0111010